BV (cumbof/muODE): glyoxylate assimilation
Organism: an organism or community that the file does not name
5 reactions and 7 genes.

1. carbonate hydro-lyase (carbon-dioxide-forming) (rxn00102_c0), EC 4.2.1.1
   H+ + H2CO3 ⇌ CO2 + H2O  (cytosol)
   Genes: CP000139_1_1781 and (CP000139_1_1782 or CP000139_1_1787) and CP000139_1_1788

2. Acetyl-CoA carbon-dioxide ligase (rxn05321_c0), EC 2.1.3.15
   Acetyl-CoA + carboxybiotin → Malonyl-CoA + BIOT  (cytosol)

3. 3-hydroxypropionate:NADP+ oxidoreductase (rxn16149_c0), EC 1.1.1.298
   H+ + NADPH + 3-Oxopropanoate → NADP + Hydracrylic acid  (cytosol)
   Genes: CP000139_1_2512

4. biotin-carboxyl-carrier-protein:carbon-dioxide ligase (ADP-forming) (rxn06672_c0), EC 6.3.4.14
   ATP + H2CO3 + Holo-[carboxylase] → H+ + Phosphate + ADP + Carboxybiotin-carboxyl-carrier protein  (cytosol)
   Genes: CP000139_1_1492 or CP000139_1_3135

5. Acetyl-CoA:carbon-dioxide ligase (ADP-forming) (rxn06673_c0), EC 2.1.3.15
   Acetyl-CoA + Carboxybiotin-carboxyl-carrier protein → Malonyl-CoA + Holo-[carboxylase]  (cytosol)